D-Glutamine and D-glutamate metabolism in Sphaerobacter thermophilus (strain DSM 20745 / S 6022)
Subsystem of Path2Models BMID000000141874, a genome-scale metabolic model of Sphaerobacter thermophilus (strain DSM 20745 / S 6022). It holds 6 reactions and 16 genes.
The model assigns no subsystems; reactions are grouped by the KEGG pathway of their KEGG reaction, so a group may be only a fragment of its pathway. Arrows are two-way because the pipeline did not curate directions.

- H(+) + ADP + phosphate + UDP-N-acetylmuramoyl-L-alanyl-D-glutamate(4-) <=> UDP-N-acetylmuramoyl-L-alaninate(3-) + ATP + D-glutamate in the intracellular. UDP-N-acetylmuramoyl-L-alanine:D-glutamate ligase(ADP-forming) (EC 6.3.2.9), encoded by Sthe_1993 or MetaCyc_GHJN_2048_MONOMER.
- L-glutamate <=> D-glutamate in the intracellular. glutamate racemase (EC 5.1.1.3), no gene assigned.
- H(+) + UDP-N-acetylmuramoyl-L-alaninate(3-) + ADP + phosphate <=> ATP + L-alanine zwitterion + UDP-N-acetyl-alpha-D-muramate in the intracellular. UDP-N-acetylmuramate:L-alanine ligase (ADP-forming) (EC 6.3.2.8), encoded by Sthe_1991 or MetaCyc_GHJN_2046_MONOMER.
- H2O + L-glutamine zwitterion <=> NH4(+) + L-glutamate in the intracellular. L-Glutamine amidohydrolase (EC 1.4.1.13, 1.4.7.1, 3.5.1.2, 3.5.1.38, 4.3.3.6, 6.3.5.4, 6.3.5.5), encoded by Sthe_2416 or Sthe_2624 or Sthe_2871 or MetaCyc_GHJN_2566_MONOMER or MetaCyc_GHJN_3051_MONOMER or MetaCyc_GHJN_955_MONOMER or MetaCyc_GHJN_956_MONOMER.
- H2O + NAD(+) + L-glutamate <=> H(+) + NADH(2-) + NH4(+) + 2-oxoglutarate in the intracellular. L-glutamate:NAD+ oxidoreductase (deaminating) (EC 1.4.1.2, 1.4.1.3, 1.4.1.4), encoded by Sthe_1648 or Sthe_1942 or Sthe_0843 or Sthe_2604 or Sthe_3070.
- H2O + NADP(+) + L-glutamate <=> H(+) + NH4(+) + 2-oxoglutarate + NADPH in the intracellular. L-Glutamate:NADP+ oxidoreductase (deaminating) (EC 1.4.1.13, 1.4.1.2, 1.4.1.3, 1.4.1.4), encoded by Sthe_1648 or Sthe_1942 or Sthe_0843 or Sthe_2604 or Sthe_3070.

Genes: Sthe_1648, Sthe_1942, Sthe_0843, Sthe_2604, Sthe_3070, Sthe_1991, MetaCyc_GHJN_2046_MONOMER, Sthe_1993, MetaCyc_GHJN_2048_MONOMER, Sthe_2416, Sthe_2624, Sthe_2871, MetaCyc_GHJN_2566_MONOMER, MetaCyc_GHJN_3051_MONOMER, MetaCyc_GHJN_955_MONOMER, MetaCyc_GHJN_956_MONOMER